One subsystem of Automatically generated model for Zebrafish-Full-dko - Zebrafish-Full-dko (SimonLammmm/ad-pd-retinoid), a genome-scale metabolic model of an organism or community that the file does not name: 9 reactions.
The model file names no subsystems; reactions are grouped by the subsystem or pathway that their identifiers have in BiGG, VMH, KEGG or MetaCyc, so a group may be only a fragment of its pathway.

1. trans-Oct-2-enoyl-CoA reductase [mitochondrial inner membrane], EC 1.3.1.38
   NADP+ + Octanoyl-CoA (n-C8:0CoA) → NADPH + H+ + Trans-Oct-2-enoyl-CoA  (mitochondrial matrix)

2. (S)-Hydroxyoctanoyl-CoA hydro-lyase [mitochondria], EC 4.2.1.17
   (S)-3-Hydroxyoctanoyl-CoA ⇌ H2O + Trans-Oct-2-enoyl-CoA  (mitochondrial matrix)

3. trans-Tetradec-2-enoyl-CoA reductase [mitochondrial inner membrane], EC 1.3.1.38
   NADP+ [mitochondrial matrix] + Tetradecanoyl-CoA (n-C14:0CoA) [membrane] → NADPH [mitochondrial matrix] + H+ [mitochondrial matrix] + Trans-Tetradec-2-enoyl-CoA [membrane]

4. (S)-3-Hydroxytetradecanoyl-CoA hydro-lyase [mitochondria], EC 4.2.1.17
   (S)-3-Hydroxytetradecanoyl-CoA [mitochondrial matrix] ⇌ H2O [mitochondrial matrix] + Trans-Tetradec-2-enoyl-CoA [membrane]

5. (S)-3-Hydroxyhexadecanoyl-CoA:NAD+ oxidoreductase [mitochondria], EC 1.1.1.35, 1.1.1.211
   NAD+ + (S)-3-Hydroxyhexadecanoyl-CoA ⇌ NADH + H+ + 3-Oxohexadecanoyl-CoA  (mitochondrial matrix)

6. (S)-3-Hydroxyhexadecanoyl-CoA hydro-lyase [mitochondria], EC 4.2.1.17
   (S)-3-Hydroxyhexadecanoyl-CoA ⇌ H2O + Trans-Hexadec-2-enoyl-CoA  (mitochondrial matrix)

7. (S)-hydroxyoctanoyl-CoA:NAD+ oxidoreductase [mitochondria], EC 1.1.1.35, 1.1.1.211
   NAD+ + (S)-3-Hydroxyoctanoyl-CoA ⇌ NADH + H+ + 3-Oxooctanoyl-CoA  (mitochondrial matrix)

8. (S)-hydroxyhexanoyl-CoA:NAD+ oxidoreductase [mitochondria], EC 1.1.1.35, 1.1.1.211
   NAD+ + (S)-3-Hydroxyhexanoyl-CoA ⇌ NADH + H+ + 3-Oxohexanoyl-CoA  (mitochondrial matrix)

9. (S)-Hydroxyhexanoyl-CoA hydro-lyase [mitochondria], EC 4.2.1.17
   (S)-3-Hydroxyhexanoyl-CoA ⇌ H2O + Trans-Hex-2-enoyl-CoA  (mitochondrial matrix)

Subsystem: Fatty acid elongation in mitochondria